archaetidylserine and archaetidylethanolamine biosynthesis in an organism or community that the file does not name
Subsystem of bin49.fa_assembly.RAST.mdl (vicru93/Community-scale-metabolic-modelling-in-AD), a genome-scale metabolic model of an organism or community that the file does not name. It holds 7 reactions and 8 genes.
The model file names no subsystems; reactions are grouped by the subsystem or pathway that their identifiers have in BiGG, VMH, KEGG or MetaCyc, so a group may be only a fragment of its pathway.

- Geranylgeranyl diphosphate + DL-Glyceryl 1-phosphate => PPi + H+ + 3-(O-geranylgeranyl)-sn-glycerol 1-phosphate in the cytosol. prenyltransferase (EC 2.5.1.41), encoded by bin49.fa_assembly.RAST.CDS.2106_mRNA and bin49.fa_assembly.RAST.CDS.2106.
- Geranylgeranyl diphosphate + 3-(O-geranylgeranyl)-sn-glycerol 1-phosphate => PPi + H+ + 2,3-Bis-O-(geranylgeranyl)glycerol 1-phosphate in the cytosol. geranylgeranyloxyglycerol phosphate geranylgeranyltransferase (EC 2.5.1.42), encoded by bin49.fa_assembly.RAST.CDS.2292 and bin49.fa_assembly.RAST.CDS.2292_mRNA.
- 16 Oxidized-ferredoxins + (2S)-2,3-bis{[(3R,7R,11R)-3,7,11,15-tetramethylhexadecyl]oxy}propyl phosphate <=> 16 H+ + 2,3-Bis-O-(geranylgeranyl)glycerol 1-phosphate + 16 Reduced-ferredoxins in the cytosol. [c0], encoded by bin49.fa_assembly.RAST.CDS.788 and bin49.fa_assembly.RAST.CDS.969_mRNA and bin49.fa_assembly.RAST.CDS.788_mRNA and bin49.fa_assembly.RAST.CDS.969.
- CTP + (2S)-2,3-bis{[(3R,7R,11R)-3,7,11,15-tetramethylhexadecyl]oxy}propyl phosphate => 5'-O-[({[(2S)-2,3-bis{[(3R,7R,11R)-3,7,11,15-tetramethylhexadecyl]oxy}propoxy]phosphinato}oxy)phosphinato]cytidine + PPi in the cytosol. rxn44084_c0 (EC 2.7.7.67), no gene assigned.
- L-Serine + 5'-O-[({[(2S)-2,3-bis{[(3R,7R,11R)-3,7,11,15-tetramethylhexadecyl]oxy}propoxy]phosphinato}oxy)phosphinato]cytidine => CMP + H+ + (2S,8S,13R,17R,21R)-2-azaniumyl-13,17,21,25-tetramethyl-5-oxido-8-{[(3R,7R,11R)-3,7,11,15-tetramethylhexadecyl]oxy}-4,6,10-trioxa-5-phosphahexacosan-1-oate 5-oxide in the cytosol. rxn41413_c0 (EC 2.7.8.38), no gene assigned.
- H+ + (2S,8S,13R,17R,21R)-2-azaniumyl-13,17,21,25-tetramethyl-5-oxido-8-{[(3R,7R,11R)-3,7,11,15-tetramethylhexadecyl]oxy}-4,6,10-trioxa-5-phosphahexacosan-1-oate 5-oxide => CO2 + 2,3-O-phytanyl-sn-glycero-1-phosphoethanolamine in the cytosol. rxn45998_c0, no gene assigned.
- H+ + (2S,8S,12E,16E,20E)-2-azaniumyl-13,17,21,25-tetramethyl-5-oxido-8-{[(2E,6E,10E)-3,7,11,15-tetramethylhexadeca-2,6,10,14-tetraen-1-yl]oxy}-4,6,10-trioxa-5-phosphahexacosa-12,16,20,24-tetraen-1-oate 5-oxide => CO2 + 2,3-bis-O-geranylgeranyl-sn-glycero-1-phosphoethanolamine in the cytosol. archaetidylserine decarboxylase, no gene assigned.